One subsystem of Model Exported from COBRA Toolbox (emilpaulitz/PCM), a genome-scale metabolic model of Arabidopsis thaliana: 20 reactions and 2 genes.

1. galactolipase, EC 3.1.1.26
   2 H2O, water [chloroplast] + [GL0501] MGDG(16:1(7Z)/16:1(7Z)) [chloroplastMembrane] → 2 H+, proton [chloroplast] + 3-beta-D-Galactosyl-sn-glycerol [chloroplast] + 2 [FA0101] FA 16:1(7Z) [chloroplastMembrane]
   Genes: HHK36_013177 or HHK36_027256

2. galactolipase, EC 3.1.1.26
   2 H2O, water [chloroplast] + [GL0501] MGDG(18:3(9Z,12Z,15Z)/16:2(7Z,10Z)), prokaryotic [chloroplastMembrane] → 2 H+, proton [chloroplast] + 3-beta-D-Galactosyl-sn-glycerol [chloroplast] + [FA0101] FA 16:2(7Z,10Z) [chloroplastMembrane] + [FA0101] FA 18:3(9Z,12Z,15Z) [chloroplastMembrane]
   Genes: HHK36_013177 or HHK36_027256

3. galactolipase, EC 3.1.1.26
   2 H2O, water [chloroplast] + [GL0501] MGDG(18:3(9Z,12Z,15Z)/16:3(7Z,10Z,13Z)), prokaryotic [chloroplastMembrane] → 2 H+, proton [chloroplast] + 3-beta-D-Galactosyl-sn-glycerol [chloroplast] + [FA0101] FA 16:3(7Z,10Z,13Z) [chloroplastMembrane] + [FA0101] FA 18:3(9Z,12Z,15Z) [chloroplastMembrane]
   Genes: HHK36_013177 or HHK36_027256

4. galactolipase, EC 3.1.1.26
   2 H2O, water [chloroplast] + [GL0501] MGDG(18:2(9Z,12Z)/18:2(9Z,12Z)) [chloroplastMembrane] → 2 H+, proton [chloroplast] + 3-beta-D-Galactosyl-sn-glycerol [chloroplast] + 2 [FA0101] FA 18:2(9Z,12Z) [chloroplastMembrane]
   Genes: HHK36_013177 or HHK36_027256

5. galactolipase, EC 3.1.1.26
   2 H2O, water [chloroplast] + [GL0501] MGDG(18:2(9Z,12Z)_18:3(9Z,12Z,15Z)) [chloroplastMembrane] → 2 H+, proton [chloroplast] + 3-beta-D-Galactosyl-sn-glycerol [chloroplast] + [FA0101] FA 18:2(9Z,12Z) [chloroplastMembrane] + [FA0101] FA 18:3(9Z,12Z,15Z) [chloroplastMembrane]
   Genes: HHK36_013177 or HHK36_027256

6. galactolipase, EC 3.1.1.26
   2 H2O, water [chloroplast] + [GL0501] MGDG(18:3(9Z,12Z,15Z)/18:3(9Z,12Z,15Z)) [chloroplastMembrane] → 2 H+, proton [chloroplast] + 3-beta-D-Galactosyl-sn-glycerol [chloroplast] + 2 [FA0101] FA 18:3(9Z,12Z,15Z) [chloroplastMembrane]
   Genes: HHK36_013177 or HHK36_027256

7. galactolipase, EC 3.1.1.26
   2 H2O, water [chloroplast] + [GL0501] MGDG(16:1(7Z)/16:2(7Z,10Z)) [chloroplastMembrane] → 2 H+, proton [chloroplast] + 3-beta-D-Galactosyl-sn-glycerol [chloroplast] + [FA0101] FA 16:1(7Z) [chloroplastMembrane] + [FA0101] FA 16:2(7Z,10Z) [chloroplastMembrane]
   Genes: HHK36_013177 or HHK36_027256

8. galactolipase, EC 3.1.1.26
   2 H2O, water [chloroplast] + [GL0501] MGDG(16:2(7Z,10Z)/16:2(7Z,10Z)) [chloroplastMembrane] → 2 H+, proton [chloroplast] + 3-beta-D-Galactosyl-sn-glycerol [chloroplast] + 2 [FA0101] FA 16:2(7Z,10Z) [chloroplastMembrane]
   Genes: HHK36_013177 or HHK36_027256

9. galactolipase, EC 3.1.1.26
   2 H2O, water [chloroplast] + [GL0501] MGDG(16:2(7Z,10Z)/16:3(7Z,10Z,13Z)) [chloroplastMembrane] → 2 H+, proton [chloroplast] + 3-beta-D-Galactosyl-sn-glycerol [chloroplast] + [FA0101] FA 16:2(7Z,10Z) [chloroplastMembrane] + [FA0101] FA 16:3(7Z,10Z,13Z) [chloroplastMembrane]
   Genes: HHK36_013177 or HHK36_027256

10. galactolipase, EC 3.1.1.26
   2 H2O, water [chloroplast] + [GL0501] MGDG(18:1(9Z)/16:1(7Z)), prokaryotic [chloroplastMembrane] → 2 H+, proton [chloroplast] + 3-beta-D-Galactosyl-sn-glycerol [chloroplast] + [FA0101] FA 16:1(7Z) [chloroplastMembrane] + [FA0101] FA 18:1(9Z) [chloroplast]
   Genes: HHK36_013177 or HHK36_027256

11. galactolipase, EC 3.1.1.26
   2 H2O, water [chloroplast] + [GL0501] MGDG(18:2(9Z,12Z)/16:1(7Z)), prokaryotic [chloroplastMembrane] → 2 H+, proton [chloroplast] + 3-beta-D-Galactosyl-sn-glycerol [chloroplast] + [FA0101] FA 16:1(7Z) [chloroplastMembrane] + [FA0101] FA 18:2(9Z,12Z) [chloroplastMembrane]
   Genes: HHK36_013177 or HHK36_027256

12. galactolipase, EC 3.1.1.26
   2 H2O, water [chloroplast] + [GL0501] MGDG(18:1(9Z)/16:2(7Z,10Z)), prokaryotic [chloroplastMembrane] → 2 H+, proton [chloroplast] + 3-beta-D-Galactosyl-sn-glycerol [chloroplast] + [FA0101] FA 16:2(7Z,10Z) [chloroplastMembrane] + [FA0101] FA 18:1(9Z) [chloroplast]
   Genes: HHK36_013177 or HHK36_027256

13. galactolipase, EC 3.1.1.26
   2 H2O, water [chloroplast] + [GL0501] MGDG(18:2(9Z,12Z)/16:2(7Z,10Z)), prokaryotic [chloroplastMembrane] → 2 H+, proton [chloroplast] + 3-beta-D-Galactosyl-sn-glycerol [chloroplast] + [FA0101] FA 16:2(7Z,10Z) [chloroplastMembrane] + [FA0101] FA 18:2(9Z,12Z) [chloroplastMembrane]
   Genes: HHK36_013177 or HHK36_027256

14. galactolipase, EC 3.1.1.26
   2 H2O, water [chloroplast] + [GL0501] MGDG(18:2(9Z,12Z)/16:3(7Z,10Z,13Z)), prokaryotic [chloroplastMembrane] → 2 H+, proton [chloroplast] + 3-beta-D-Galactosyl-sn-glycerol [chloroplast] + [FA0101] FA 16:3(7Z,10Z,13Z) [chloroplastMembrane] + [FA0101] FA 18:2(9Z,12Z) [chloroplastMembrane]
   Genes: HHK36_013177 or HHK36_027256

15. phytyl ester synthase, EC 2.3.1.-
   [FA0706] 16:0-acp [Hexadecanoyl-[acyl-carrier-protein]] [chloroplast] + [GL0201] DG(16:0/16:0) [chloroplastMembrane] → holo-[acyl-carrier-protein] [chloroplast] + [GL0301] TG(16:0/16:0/16:0) [plastoglobuli]

16. phytyl ester synthase, EC 2.3.1.-
   [FA0706] 18:1(9Z)-acp [Oleoyl-(acyl-carrier-protein)] [chloroplast] + [GL0201] DG(18:1(9Z)/16:0), prokaryotic [chloroplastMembrane] → holo-[acyl-carrier-protein] [chloroplast] + [GL0301] TG(18:1(9Z)/16:0/18:1(9Z)) [plastoglobuli]

17. phytyl ester synthase, EC 2.3.1.-
   [FA0706] 16:0-acp [Hexadecanoyl-[acyl-carrier-protein]] [chloroplast] + [GL0201] DG(18:1(9Z)/16:0), prokaryotic [chloroplastMembrane] → holo-[acyl-carrier-protein] [chloroplast] + [GL0301] TG(16:0_16:0_18:1(9Z)) [plastoglobuli]

18. phytyl ester synthase, EC 2.3.1.-
   [FA0706] 18:0-acp [Stearoyl-(acyl-carrier-protein)] [chloroplast] + [GL0201] DG(18:2(9Z,12Z)/18:2(9Z,12Z)) [chloroplastMembrane] → holo-[acyl-carrier-protein] [chloroplast] + [GL0301] TG(18:2(9Z,12Z)/18:2(9Z,12Z)/18:0) [plastoglobuli]

19. galactolipid galactosyltransferase, EC 2.4.1.184
   [GL0501] MGDG(18:2(9Z,12Z)_18:3(9Z,12Z,15Z)) + [GL0501] MGDG(16:0/18:2(9Z,12Z)), eukaryotic → [GL0201] DG(18:2(9Z,12Z)_18:3(9Z,12Z,15Z)) + [GL0501] DGDG(16:0/18:2(9Z,12Z)), eukaryotic  (chloroplastMembrane)

20. galactolipid galactosyltransferase, EC 2.4.1.184
   [GL0501] MGDG(18:2(9Z,12Z)_18:3(9Z,12Z,15Z)) + [GL0501] MGDG(18:1(9Z)/16:2(7Z,10Z)), prokaryotic → [GL0501] DGDG(18:2(9Z,12Z)_18:3(9Z,12Z,15Z)) + [GL0201] DG(18:1(9Z)/16:2(7Z,10Z)), prokaryotic  (chloroplastMembrane)

Subsystem: lipid remodeling, cold stress